Pathway: Biosynthesis of secondary metabolites - Helicobacter pylori B38 (part 1 of 2)
KEGG pathway hpb01110
Organism: Helicobacter pylori B38 (Prokaryotes > Bacteria > Campylobacterota > Helicobacter)
Projected from a reference pathway through KEGG orthologs, so not all of it need apply to this organism.
Only part of this genome's gene assignments is listed here.
Class: Pathway map

[Heme biosynthesis, plants and bacteria, glutamate => heme (module M00121, complete in this genome)]
(1) L-Glutamate <=> L-Glutamyl-tRNA(Glu). tRNA(Glu) + L-Glutamate + ATP <=> L-Glutamyl-tRNA(Glu) + Diphosphate + AMP (R05578, EC 6.1.1.17). Catalysed by glutamyl-tRNA synthetase: gltX1 (HELPY_0460).
(2) L-Glutamyl-tRNA(Glu) <=> (S)-4-Amino-5-oxopentanoate. L-Glutamyl-tRNA(Glu) + NADPH + H+ <=> (S)-4-Amino-5-oxopentanoate + tRNA(Glu) + NADP+ (R04109, EC 1.2.1.70). Catalysed by glutamyl-tRNA reductase: hemA (HELPY_0244).
(3) (S)-4-Amino-5-oxopentanoate <=> 5-Aminolevulinate. 5-Aminolevulinate <=> (S)-4-Amino-5-oxopentanoate (R02272, EC 5.4.3.8). Catalysed by glutamate-1-semialdehyde 2,1-aminomutase: hemL (HELPY_0313).
(4) 5-Aminolevulinate <=> Porphobilinogen. 2 5-Aminolevulinate <=> Porphobilinogen + 2 H2O (R00036, EC 4.2.1.24). Catalysed by porphobilinogen synthase: hemB (HELPY_0166).
(5) Porphobilinogen <=> Hydroxymethylbilane. 4 Porphobilinogen + H2O <=> Hydroxymethylbilane + 4 Ammonia (R00084, EC 2.5.1.61). Catalysed by hydroxymethylbilane synthase: hemC (HELPY_0242).
(6) Hydroxymethylbilane <=> Uroporphyrinogen III. Hydroxymethylbilane <=> Uroporphyrinogen III + H2O (R03165, EC 4.2.1.75). Catalysed by uroporphyrinogen-III synthase: hemD (HELPY_1199).
(7) Uroporphyrinogen III <=> Coproporphyrinogen III. Uroporphyrinogen III <=> Coproporphyrinogen III + 4 CO2 (R03197, EC 4.1.1.37). Catalysed by uroporphyrinogen decarboxylase: hemE (HELPY_0768).
(8) Coproporphyrinogen III <=> Protoporphyrinogen IX. Coproporphyrinogen III + 2 S-Adenosyl-L-methionine <=> Protoporphyrinogen IX + 2 CO2 + 2 L-Methionine + 2 5'-Deoxyadenosine (R06895, EC 1.3.98.3). Catalysed by oxygen-independent coproporphyrinogen III oxidase: hemN (HELPY_0706).
(9) Protoporphyrinogen IX => Protoporphyrin. Reaction R03222 or R09489 or R12605.
(10) Protoporphyrin <=> Heme. Protoporphyrin + Fe2+ <=> Heme + 2 H+ (R00310, EC 4.98.1.1). Catalysed by protoporphyrin/coproporphyrin ferrochelatase: hemH (HELPY_1049).

[Shikimate pathway, phosphoenolpyruvate + erythrose-4P => chorismate (module M00022, complete in this genome)]
(1) Phosphoenolpyruvate + D-Erythrose 4-phosphate <=> 2-Dehydro-3-deoxy-D-arabino-heptonate 7-phosphate. Phosphoenolpyruvate + D-Erythrose 4-phosphate + H2O <=> 2-Dehydro-3-deoxy-D-arabino-heptonate 7-phosphate + Orthophosphate (R01826, EC 2.5.1.54). Catalysed by 3-deoxy-7-phosphoheptulonate synthase: aroF (HELPY_0134).
(2) 2-Dehydro-3-deoxy-D-arabino-heptonate 7-phosphate <=> 3-Dehydroquinate. 2-Dehydro-3-deoxy-D-arabino-heptonate 7-phosphate <=> 3-Dehydroquinate + Orthophosphate (R03083, EC 4.2.3.4). Catalysed by 3-dehydroquinate synthase: aroB (HELPY_0289).
(3) 3-Dehydroquinate <=> 3-Dehydroshikimate. 3-Dehydroquinate <=> 3-Dehydroshikimate + H2O (R03084, EC 4.2.1.10). Catalysed by 3-dehydroquinate dehydratase II: aroQ (HELPY_0415).
(4) 3-Dehydroshikimate <=> Shikimate. Shikimate + NADP+ <=> 3-Dehydroshikimate + NADPH + H+ (R02413, EC 1.1.1.25). Catalysed by shikimate dehydrogenase: aroE (HELPY_1225).
(5) Shikimate <=> Shikimate 3-phosphate. ATP + Shikimate <=> ADP + Shikimate 3-phosphate (R02412, EC 2.7.1.71). Catalysed by shikimate kinase: aroK (HELPY_0161).
(6) Shikimate 3-phosphate <=> 5-O-(1-Carboxyvinyl)-3-phosphoshikimate. Phosphoenolpyruvate + Shikimate 3-phosphate <=> Orthophosphate + 5-O-(1-Carboxyvinyl)-3-phosphoshikimate (R03460, EC 2.5.1.19). Catalysed by 3-phosphoshikimate 1-carboxyvinyltransferase: aroA (HELPY_1024).
(7) 5-O-(1-Carboxyvinyl)-3-phosphoshikimate <=> Chorismate. 5-O-(1-Carboxyvinyl)-3-phosphoshikimate <=> Chorismate + Orthophosphate (R01714, EC 4.2.3.5). Catalysed by chorismate synthase: aroC (HELPY_0708).

[Tryptophan biosynthesis, chorismate => tryptophan (module M00023, complete in this genome)]
(1) Chorismate <=> Anthranilate. Chorismate + Ammonia <=> Anthranilate + Pyruvate + H2O (R00985, EC 4.1.3.27). Catalysed by anthranilate synthase component I: trpE (HELPY_1259); anthranilate synthase component II: trpG (HELPY_1258). Alternatively: Chorismate + L-Glutamine <=> Anthranilate + Pyruvate + L-Glutamate (R00986, EC 4.1.3.27). Catalysed by anthranilate synthase component I: trpE; anthranilate synthase component II: trpG.
(2) Anthranilate <=> N-(5-Phospho-D-ribosyl)anthranilate. N-(5-Phospho-D-ribosyl)anthranilate + Diphosphate <=> Anthranilate + 5-Phospho-alpha-D-ribose 1-diphosphate (R01073, EC 2.4.2.18). Catalysed by anthranilate phosphoribosyltransferase: trpD (HELPY_1257).
(3) N-(5-Phospho-D-ribosyl)anthranilate <=> 1-(2-Carboxyphenylamino)-1-deoxy-D-ribulose 5-phosphate (R03509, EC 5.3.1.24). Catalysed by indole-3-glycerol phosphate synthase / phosphoribosylanthranilate isomerase: trpCF (HELPY_1256).
(4) 1-(2-Carboxyphenylamino)-1-deoxy-D-ribulose 5-phosphate <=> Indoleglycerol phosphate. 1-(2-Carboxyphenylamino)-1-deoxy-D-ribulose 5-phosphate <=> Indoleglycerol phosphate + CO2 + H2O (R03508, EC 4.1.1.48). Catalysed by indole-3-glycerol phosphate synthase / phosphoribosylanthranilate isomerase: trpCF.
(5) Indoleglycerol phosphate <=> L-Tryptophan. L-Serine + Indoleglycerol phosphate <=> L-Tryptophan + D-Glyceraldehyde 3-phosphate + H2O (R02722, EC 4.2.1.20). Catalysed by tryptophan synthase alpha chain: trpA (HELPY_1254); tryptophan synthase beta chain: trpB (HELPY_1255).

[Threonine biosynthesis, aspartate => homoserine => threonine (module M00018, complete in this genome)]
(1) L-Aspartate <=> 4-Phospho-L-aspartate. ATP + L-Aspartate <=> ADP + 4-Phospho-L-aspartate (R00480, EC 2.7.2.4). Catalysed by aspartate kinase: lysC (HELPY_1204).
(2) 4-Phospho-L-aspartate <=> L-Aspartate 4-semialdehyde. L-Aspartate 4-semialdehyde + Orthophosphate + NADP+ <=> 4-Phospho-L-aspartate + NADPH + H+ (R02291, EC 1.2.1.11). Catalysed by aspartate-semialdehyde dehydrogenase: asd (HELPY_1161).
(3) L-Aspartate 4-semialdehyde <=> L-Homoserine. L-Homoserine + NAD+ <=> L-Aspartate 4-semialdehyde + NADH + H+ (R01773, EC 1.1.1.3). Catalysed by homoserine dehydrogenase: hom (HELPY_0534). Alternatively: L-Homoserine + NADP+ <=> L-Aspartate 4-semialdehyde + NADPH + H+ (R01775, EC 1.1.1.3). Catalysed by homoserine dehydrogenase: hom.
(4) L-Homoserine <=> O-Phospho-L-homoserine. ATP + L-Homoserine <=> ADP + O-Phospho-L-homoserine (R01771, EC 2.7.1.39). Catalysed by homoserine kinase: thrB (HELPY_0400).
(5) O-Phospho-L-homoserine <=> L-Threonine. O-Phospho-L-homoserine + H2O <=> L-Threonine + Orthophosphate (R01466, EC 4.2.3.1). Catalysed by threonine synthase: thrC (HELPY_0095).

[Cysteine biosynthesis, serine => cysteine (module M00021, complete in this genome)]
(1) L-Serine <=> O-Acetyl-L-serine. L-Serine + Acetyl-CoA <=> O-Acetyl-L-serine + CoA (R00586, EC 2.3.1.30). Catalysed by serine O-acetyltransferase: cysE (HELPY_1186).
(2) O-Acetyl-L-serine + Hydrogen sulfide <=> L-Cysteine. O-Acetyl-L-serine + Hydrogen sulfide <=> L-Cysteine + Acetate (R00897, EC 2.5.1.47). Catalysed by cysteine synthase: cysK (HELPY_0106).

[Riboflavin biosynthesis, plants and bacteria, GTP => riboflavin/FMN/FAD (module M00125, partly present)]
(1) GTP <=> 2,5-Diamino-6-(5-phospho-D-ribosylamino)pyrimidin-4(3H)-one. GTP + 4 H2O <=> Formate + 2,5-Diamino-6-(5-phospho-D-ribosylamino)pyrimidin-4(3H)-one + 2 Orthophosphate (R00425, EC 3.5.4.25). Catalysed by GTP cyclohydrolase II: ribA (HELPY_0558); 3,4-dihydroxy 2-butanone 4-phosphate synthase / GTP cyclohydrolase II: ribBA (HELPY_0555).
(2) 2,5-Diamino-6-(5-phospho-D-ribosylamino)pyrimidin-4(3H)-one <=> 5-Amino-6-(5'-phosphoribosylamino)uracil. 2,5-Diamino-6-(5-phospho-D-ribosylamino)pyrimidin-4(3H)-one + H2O <=> 5-Amino-6-(5'-phosphoribosylamino)uracil + Ammonia (R03459, EC 3.5.4.26). Catalysed by diaminohydroxyphosphoribosylaminopyrimidine deaminase / 5-amino-6-(5-phosphoribosylamino)uracil reductase: ribD (HELPY_1478).
(3) 5-Amino-6-(5'-phosphoribosylamino)uracil <=> 5-Amino-6-(5'-phospho-D-ribitylamino)uracil. 5-Amino-6-(5'-phospho-D-ribitylamino)uracil + NADP+ <=> 5-Amino-6-(5'-phosphoribosylamino)uracil + NADPH + H+ (R03458, EC 1.1.1.193). Catalysed by diaminohydroxyphosphoribosylaminopyrimidine deaminase / 5-amino-6-(5-phosphoribosylamino)uracil reductase: ribD.
(4) 5-Amino-6-(5'-phospho-D-ribitylamino)uracil <=> 5-Amino-6-(1-D-ribitylamino)uracil. Reaction R07280.
(5) New starting compound: D-Ribulose 5-phosphate <=> L-3,4-Dihydroxybutan-2-one 4-phosphate. D-Ribulose 5-phosphate <=> L-3,4-Dihydroxybutan-2-one 4-phosphate + Formate (R07281, EC 4.1.99.12). Catalysed by 3,4-dihydroxy 2-butanone 4-phosphate synthase / GTP cyclohydrolase II: ribBA.
(6) 5-Amino-6-(1-D-ribitylamino)uracil + L-3,4-Dihydroxybutan-2-one 4-phosphate <=> 6,7-Dimethyl-8-(D-ribityl)lumazine. 5-Amino-6-(1-D-ribitylamino)uracil + L-3,4-Dihydroxybutan-2-one 4-phosphate <=> 6,7-Dimethyl-8-(D-ribityl)lumazine + 2 H2O + Orthophosphate (R04457, EC 2.5.1.78). Catalysed by 6,7-dimethyl-8-ribityllumazine synthase: ribE (HELPY_0002).
(7) 6,7-Dimethyl-8-(D-ribityl)lumazine <=> Riboflavin. 2 6,7-Dimethyl-8-(D-ribityl)lumazine <=> Riboflavin + 5-Amino-6-(1-D-ribitylamino)uracil (R00066, EC 2.5.1.9). Catalysed by riboflavin synthase: ribC (HELPY_1577).
(8) Riboflavin <=> FMN. ATP + Riboflavin <=> ADP + FMN (R00549, EC 2.7.1.26). Catalysed by riboflavin kinase / FMN adenylyltransferase: ribF (HELPY_0366).
(9) FMN <=> FAD. ATP + FMN <=> Diphosphate + FAD (R00161, EC 2.7.7.2). Catalysed by riboflavin kinase / FMN adenylyltransferase: ribF.

[C5 isoprenoid biosynthesis, non-mevalonate pathway (module M00096, partly present)]
(1) D-Glyceraldehyde 3-phosphate + Pyruvate <=> 1-Deoxy-D-xylulose 5-phosphate. Pyruvate + D-Glyceraldehyde 3-phosphate <=> 1-Deoxy-D-xylulose 5-phosphate + CO2 (R05636, EC 2.2.1.7). Catalysed by 1-deoxy-D-xylulose-5-phosphate synthase: dxs (HELPY_0357).
(2) 1-Deoxy-D-xylulose 5-phosphate <=> 2-C-Methyl-D-erythritol 4-phosphate. 2-C-Methyl-D-erythritol 4-phosphate + NADP+ <=> 1-Deoxy-D-xylulose 5-phosphate + NADPH + H+ (R05688, EC 1.1.1.267). Catalysed by 1-deoxy-D-xylulose-5-phosphate reductoisomerase: dxr (HELPY_0219).
(3) 2-C-Methyl-D-erythritol 4-phosphate <=> 4-(Cytidine 5'-diphospho)-2-C-methyl-D-erythritol. 2-C-Methyl-D-erythritol 4-phosphate + CTP <=> 4-(Cytidine 5'-diphospho)-2-C-methyl-D-erythritol + Diphosphate (R05633, EC 2.7.7.60). Catalysed by 2-C-methyl-D-erythritol 4-phosphate cytidylyltransferase / 2-C-methyl-D-erythritol 2,4-cyclodiphosphate synthase: ispDF (HELPY_0434).
(4) 4-(Cytidine 5'-diphospho)-2-C-methyl-D-erythritol <=> 2-Phospho-4-(cytidine 5'-diphospho)-2-C-methyl-D-erythritol. 4-(Cytidine 5'-diphospho)-2-C-methyl-D-erythritol + ATP <=> 2-Phospho-4-(cytidine 5'-diphospho)-2-C-methyl-D-erythritol + ADP (R05634, EC 2.7.1.148). Catalysed by 4-diphosphocytidyl-2-C-methyl-D-erythritol kinase: ispE (HELPY_1414).
(5) 2-Phospho-4-(cytidine 5'-diphospho)-2-C-methyl-D-erythritol <=> 2-C-Methyl-D-erythritol 2,4-cyclodiphosphate. 2-Phospho-4-(cytidine 5'-diphospho)-2-C-methyl-D-erythritol <=> 2-C-Methyl-D-erythritol 2,4-cyclodiphosphate + CMP (R05637, EC 4.6.1.12). Catalysed by 2-C-methyl-D-erythritol 4-phosphate cytidylyltransferase / 2-C-methyl-D-erythritol 2,4-cyclodiphosphate synthase: ispDF.
(6) 2-C-Methyl-D-erythritol 2,4-cyclodiphosphate <=> 1-Hydroxy-2-methyl-2-butenyl 4-diphosphate. 2-C-Methyl-D-erythritol 2,4-cyclodiphosphate + 2 Reduced ferredoxin <=> 1-Hydroxy-2-methyl-2-butenyl 4-diphosphate + H2O + 2 Oxidized ferredoxin (R08689, EC 1.17.7.1). Catalysed by (E)-4-hydroxy-3-methylbut-2-enyl-diphosphate synthase: ispG (HELPY_0746). Alternatively: 1-Hydroxy-2-methyl-2-butenyl 4-diphosphate + H2O + Oxidized flavodoxin <=> 2-C-Methyl-D-erythritol 2,4-cyclodiphosphate + Reduced flavodoxin (R10859, EC 1.17.7.3). Catalysed by (E)-4-hydroxy-3-methylbut-2-enyl-diphosphate synthase: ispG.
(7) 1-Hydroxy-2-methyl-2-butenyl 4-diphosphate <=> Isopentenyl diphosphate. 1-Hydroxy-2-methyl-2-butenyl 4-diphosphate + 2 Reduced ferredoxin + 2 H+ <=> Isopentenyl diphosphate + 2 Oxidized ferredoxin + H2O (R05884, EC 1.17.7.4). Catalysed by 4-hydroxy-3-methylbut-2-en-1-yl diphosphate reductase: ispH (HELPY_1025).
(8) Isopentenyl diphosphate <=> Dimethylallyl diphosphate. Reaction R01123.

[Lysine biosynthesis, DAP aminotransferase pathway, aspartate => lysine (module M00527, partly present)]
(1) L-Aspartate <=> 4-Phospho-L-aspartate. Reaction R00480 (lysC), as in step 1 of module M00018.
(2) 4-Phospho-L-aspartate <=> L-Aspartate 4-semialdehyde. Reaction R02291 (asd), as in step 2 of module M00018.
(3) L-Aspartate 4-semialdehyde <=> (2S,4S)-4-Hydroxy-2,3,4,5-tetrahydrodipicolinate. L-Aspartate 4-semialdehyde + Pyruvate <=> (2S,4S)-4-Hydroxy-2,3,4,5-tetrahydrodipicolinate + H2O (R10147, EC 4.3.3.7). Catalysed by 4-hydroxy-tetrahydrodipicolinate synthase: dapA (HELPY_0440).
(4) (2S,4S)-4-Hydroxy-2,3,4,5-tetrahydrodipicolinate <=> 2,3,4,5-Tetrahydrodipicolinate. 2,3,4,5-Tetrahydrodipicolinate + NAD+ + H2O <=> (2S,4S)-4-Hydroxy-2,3,4,5-tetrahydrodipicolinate + NADH + H+ (R04198, EC 1.17.1.8). Catalysed by 4-hydroxy-tetrahydrodipicolinate reductase: dapB (HELPY_0843). Alternatively: 2,3,4,5-Tetrahydrodipicolinate + NADP+ + H2O <=> (2S,4S)-4-Hydroxy-2,3,4,5-tetrahydrodipicolinate + NADPH + H+ (R04199, EC 1.17.1.8). Catalysed by 4-hydroxy-tetrahydrodipicolinate reductase: dapB.
(5) 2,3,4,5-Tetrahydrodipicolinate <=> LL-2,6-Diaminoheptanedioate. Reaction R07613.
(6) LL-2,6-Diaminoheptanedioate <=> meso-2,6-Diaminoheptanedioate (R02735, EC 5.1.1.7). Catalysed by diaminopimelate epimerase: dapF (HELPY_0811).
(7) meso-2,6-Diaminoheptanedioate <=> L-Lysine. meso-2,6-Diaminoheptanedioate <=> L-Lysine + CO2 (R00451, EC 4.1.1.20). Catalysed by diaminopimelate decarboxylase: lysA (HELPY_0296).

[Valine/isoleucine biosynthesis, pyruvate => valine / 2-oxobutanoate => isoleucine (module M00019, partly present)]
(1) Pyruvate <=> (S)-2-Acetolactate. Reaction R00226.
(2) (S)-2-Acetolactate <=> 3-Hydroxy-3-methyl-2-oxobutanoic acid (R05071, EC 1.1.1.86). Catalysed by ketol-acid reductoisomerase: ilvC (HELPY_0334).
(3) 3-Hydroxy-3-methyl-2-oxobutanoic acid <=> (R)-2,3-Dihydroxy-3-methylbutanoate. (R)-2,3-Dihydroxy-3-methylbutanoate + NADP+ <=> 3-Hydroxy-3-methyl-2-oxobutanoic acid + NADPH + H+ (R04440, EC 1.1.1.86). Catalysed by ketol-acid reductoisomerase: ilvC.
Alternative to steps 2-3: (S)-2-Acetolactate => (R)-2,3-Dihydroxy-3-methylbutanoate. (R)-2,3-Dihydroxy-3-methylbutanoate + NADP+ <=> (S)-2-Acetolactate + NADPH + H+ (R04439, EC 1.1.1.86). Catalysed by ketol-acid reductoisomerase: ilvC.
(4) (R)-2,3-Dihydroxy-3-methylbutanoate <=> 3-Methyl-2-oxobutanoic acid. Reaction R04441.
(5) 3-Methyl-2-oxobutanoic acid <=> L-Valine. L-Valine + 2-Oxoglutarate <=> 3-Methyl-2-oxobutanoic acid + L-Glutamate (R01214, EC 2.6.1.42). Catalysed by branched-chain amino acid aminotransferase: ilvE (HELPY_1440).
(6) New starting compound: 2-Oxobutanoate <=> (S)-2-Aceto-2-hydroxybutanoate. Reaction R08648.
(7) (S)-2-Aceto-2-hydroxybutanoate <=> (R)-3-Hydroxy-3-methyl-2-oxopentanoate (R05069, EC 1.1.1.86). Catalysed by ketol-acid reductoisomerase: ilvC.
(8) (R)-3-Hydroxy-3-methyl-2-oxopentanoate <=> (R)-2,3-Dihydroxy-3-methylpentanoate. (R)-2,3-Dihydroxy-3-methylpentanoate + NADP+ <=> (R)-3-Hydroxy-3-methyl-2-oxopentanoate + NADPH + H+ (R05068, EC 1.1.1.86). Catalysed by ketol-acid reductoisomerase: ilvC.
(9) (R)-2,3-Dihydroxy-3-methylpentanoate <=> (S)-3-Methyl-2-oxopentanoic acid. Reaction R05070.
(10) (S)-3-Methyl-2-oxopentanoic acid <=> L-Isoleucine. L-Isoleucine + 2-Oxoglutarate <=> (S)-3-Methyl-2-oxopentanoic acid + L-Glutamate (R02199, EC 2.6.1.42). Catalysed by branched-chain amino acid aminotransferase: ilvE.

[Pantothenate biosynthesis, valine/L-aspartate => pantothenate (module M00119, partly present)]
(1) L-Valine <=> 3-Methyl-2-oxobutanoic acid. Reaction R01214 (ilvE), as in step 5 of module M00019.
(2) 3-Methyl-2-oxobutanoic acid <=> 2-Dehydropantoate. 5,10-Methylenetetrahydrofolate + 3-Methyl-2-oxobutanoic acid + H2O <=> Tetrahydrofolate + 2-Dehydropantoate (R01226, EC 2.1.2.11). Catalysed by 3-methyl-2-oxobutanoate hydroxymethyltransferase: panB (HELPY_0392).
(3) 2-Dehydropantoate <=> (R)-Pantoate. Reaction R02472.
(4) New starting compound: L-Aspartate <=> beta-Alanine. L-Aspartate <=> beta-Alanine + CO2 (R00489, EC 4.1.1.11). Catalysed by aspartate 1-decarboxylase: panD (HELPY_0032).
(5) (R)-Pantoate + beta-Alanine <=> Pantothenate. ATP + (R)-Pantoate + beta-Alanine <=> AMP + Diphosphate + Pantothenate (R02473, EC 6.3.2.1). Catalysed by pantoate--beta-alanine ligase: panC (HELPY_0006).

[C10-C20 isoprenoid biosynthesis, bacteria (module M00364, partly present)]
(1) Dimethylallyl diphosphate + Isopentenyl diphosphate <=> Geranyl diphosphate. Dimethylallyl diphosphate + Isopentenyl diphosphate <=> Diphosphate + Geranyl diphosphate (R01658, EC 2.5.1.1). Catalysed by farnesyl diphosphate synthase: ispA (HELPY_0913).
(2) Geranyl diphosphate + Isopentenyl diphosphate <=> trans,trans-Farnesyl diphosphate. Geranyl diphosphate + Isopentenyl diphosphate <=> Diphosphate + trans,trans-Farnesyl diphosphate (R02003, EC 2.5.1.10). Catalysed by farnesyl diphosphate synthase: ispA.
(3) trans,trans-Farnesyl diphosphate + Isopentenyl diphosphate <=> Geranylgeranyl diphosphate. Reaction R02061.

[Further reactions]
Glycolate + Oxygen <=> Glyoxylate + Hydrogen peroxide (R00475, EC 1.1.3.15). Catalysed by glycolate dehydrogenase FAD-linked subunit: glcD (HELPY_0844).
Hydrogen peroxide <=> Oxygen. 2 Hydrogen peroxide <=> Oxygen + 2 H2O (R00009, EC 1.11.1.6). Catalysed by catalase: HELPY_0468, katA (HELPY_0477).
Glycine <=> L-Serine. 5,10-Methylenetetrahydrofolate + Glycine + H2O <=> Tetrahydrofolate + L-Serine (R00945, EC 2.1.2.1). Catalysed by glycine hydroxymethyltransferase: glyA (HELPY_0187).
Demethylmenaquinol <=> Menaquinol. Demethylmenaquinol + S-Adenosyl-L-methionine <=> Menaquinol + S-Adenosyl-L-homocysteine (R09736, EC 2.1.1.163). Catalysed by demethylmenaquinone methyltransferase / 2-methoxy-6-polyprenyl-1,4-benzoquinol methylase: ubiE (HELPY_1456).
4-Hydroxybenzoate + all-trans-Polyprenyl diphosphate <=> 4-Hydroxy-3-polyprenylbenzoate. all-trans-Polyprenyl diphosphate + 4-Hydroxybenzoate <=> 4-Hydroxy-3-polyprenylbenzoate + Diphosphate (R05000, EC 2.5.1.39). Catalysed by 4-hydroxybenzoate polyprenyltransferase: ubiA (HELPY_1350).
4-Hydroxy-3-polyprenylbenzoate <=> 2-Polyprenylphenol. 2-Polyprenylphenol + CO2 <=> 4-Hydroxy-3-polyprenylbenzoate (R04985, EC 4.1.1.98). Catalysed by 4-hydroxy-3-polyprenylbenzoate decarboxylase: ubiD (HELPY_1029).
2-Methoxy-6-all-trans-polyprenyl-1,4-benzoquinol <=> 5-Methoxy-2-methyl-3-(all-trans-polyprenyl)benzene-1,4-diol. S-Adenosyl-L-methionine + 2-Methoxy-6-all-trans-polyprenyl-1,4-benzoquinol <=> S-Adenosyl-L-homocysteine + 5-Methoxy-2-methyl-3-(all-trans-polyprenyl)benzene-1,4-diol (R09737, EC 2.1.1.201). Catalysed by demethylmenaquinone methyltransferase / 2-methoxy-6-polyprenyl-1,4-benzoquinol methylase: ubiE.
D-Mannose 6-phosphate <=> D-Mannose 1-phosphate (R01818, EC 5.4.2.8). Catalysed by phosphomannomutase / phosphoglucomutase: HELPY_1252.
D-Mannose 1-phosphate <=> GDP-mannose. GTP + D-Mannose 1-phosphate <=> Diphosphate + GDP-mannose (R00885, EC 2.7.7.13). Catalysed by mannose-1-phosphate guanylyltransferase: manC (HELPY_0039).
Anthraniloyl-CoA <=> 2-Methylquinolin-4-ol. Anthraniloyl-CoA + 2 Malonyl-CoA <=> 2-Methylquinolin-4-ol + 3 CO2 + 3 CoA (R12049, EC 2.3.1.-). Catalysed by acyl carrier protein: acpP (HELPY_0817), acpP2 (HELPY_0948).
Indoleglycerol phosphate <=> Indole. Indoleglycerol phosphate <=> Indole + D-Glyceraldehyde 3-phosphate (R02340, EC 4.2.1.20). Catalysed by tryptophan synthase alpha chain: trpA; tryptophan synthase beta chain: trpB.
L-Methionine <=> S-Adenosyl-L-methionine. Orthophosphate + Diphosphate + S-Adenosyl-L-methionine <=> ATP + L-Methionine + H2O (R00177, EC 2.5.1.6). Catalysed by S-adenosylmethionine synthetase: metK (HELPY_0200).
